AGORA2 Acinetobacter baumannii AB 1766 8: Nitrogen metabolism
Organism: Acinetobacter baumannii AB 1766 8
3 reactions and 2 genes.

1. nitrate reductase NADH (NTRARx), EC 1.7.1.1
   H+ + NADH + Nitrate => H2O + NAD+ + Nitrite  (cytosol)
   Genes: 1221251.3.1041_34.peg

2. nitrate reductase NADPH (NTRARy), EC 1.7.1.3
   H+ + NADPH + Nitrate => H2O + NADP+ + Nitrite  (cytosol)
   Genes: 1221251.3.1041_34.peg
   MetaNetX MNXR6576

3. Ureidoglycolate hydrolase (UGLYCH), EC 3.5.3.19
   H2O + 2 H+ + (-)-Ureidoglycolate => CO2 + glyoxylate + 2 Ammonium  (cytosol)
   Genes: B747_RS0107975
   MetaNetX MNXR84388